One subsystem of Path2Models BMID000000142327, a genome-scale metabolic model of Staphylococcus aureus M1: 13 reactions and 14 genes.
The model assigns no subsystems; reactions are grouped by the KEGG pathway of their KEGG reaction, so a group may be only a fragment of its pathway. Arrows are two-way because the pipeline did not curate directions.

1. D-fructose-1,6-bisphosphate D-glyceraldehyde-3-phosphate-lyase (glycerone-phosphate-forming), EC 4.1.2.13
   D-fructofuranose 1,6-bisphosphate(4-) <=> D-glyceraldehyde 3-phosphate + glycerone phosphate  (intracellular)
   Genes: BN843_21620 or BN843_26420

2. D-glyceraldehyde-3-phosphate aldose-ketose-isomerase, EC 5.3.1.1
   glycerone phosphate <=> D-glyceraldehyde 3-phosphate  (intracellular)
   Genes: BN843_7750

3. D-Fructose 1-phosphate D-glyceraldehyde-3-phosphate-lyase, EC 4.1.2.13
   D-glyceraldehyde + glycerone phosphate <=> D-fructofuranose 1-phosphate(2-)  (intracellular)
   Genes: BN843_21620 or BN843_26420

4. Protein-N(pai)-phosphohistidine:sugar N(pai)-phosphotransferase, EC 2.7.1.69
   2 H(+) + Protein histidine + D-fructofuranose 1-phosphate(2-) <=> beta-D-fructofuranose + Protein N(pi)-phospho-L-histidine  (intracellular)
   Genes: BN843_26790 or BN843_7010

5. Protein-N(pai)-phosphohistidine:sugar N(pai)-phosphotransferase, EC 2.7.1.69
   2 H(+) + Protein histidine + D-sorbitol-6-phosphate <=> D-mannitol + Protein N(pi)-phospho-L-histidine  (intracellular)
   Genes: BN843_21900 or BN843_21920

6. ATP:D-fructose 6-phosphotransferase, EC 2.7.1.1, 2.7.1.4
   H(+) + ADP + beta-D-fructofuranose 6-phosphate(2-) <=> beta-D-fructofuranose + ATP  (intracellular)
   Genes: BN843_20730

7. ATP:D-fructose 1-phosphotransferase, EC 2.7.1.3
   H(+) + ADP + D-fructofuranose 1-phosphate(2-) <=> beta-D-fructofuranose + ATP  (intracellular)
   Genes: BN843_26790 or BN843_7010

8. ATP:D-fructose-1-phosphate 6-phosphotransferase, EC 2.7.1.56
   H(+) + D-fructofuranose 1,6-bisphosphate(4-) + ADP <=> ATP + D-fructofuranose 1-phosphate(2-)  (intracellular)
   Genes: BN843_7000

9. ATP:D-fructose-6-phosphate 1-phosphotransferase, EC 2.7.1.11
   H(+) + D-fructofuranose 1,6-bisphosphate(4-) + ADP <=> ATP + beta-D-fructofuranose 6-phosphate(2-)  (intracellular)
   Genes: BN843_17020 or BN843_25520

10. D-Fructose-1,6-bisphosphate 1-phosphohydrolase, EC 3.1.3.11
   H2O + D-fructofuranose 1,6-bisphosphate(4-) <=> beta-D-fructofuranose 6-phosphate(2-) + phosphate  (intracellular)
   Genes: BN843_25520 or BN843_17020

11. D-Mannitol-1-phosphate:NAD+ 5-oxidoreductase, EC 1.1.1.140, 1.1.1.17
   H(+) + NADH(2-) + beta-D-fructofuranose 6-phosphate(2-) <=> NAD(+) + D-sorbitol-6-phosphate  (intracellular)
   Genes: BN843_21930

12. D-mannose-6-phosphate aldose-ketose-isomerase, EC 5.3.1.8
   beta-D-fructofuranose 6-phosphate(2-) <=> D-mannopyranose 6-phosphate(2-)  (intracellular)
   Genes: BN843_21800 or BN843_26800

13. diphosphate:D-fructose-6-phosphate 1-phosphotransferase, EC 2.7.1.90
   H(+) + D-fructofuranose 1,6-bisphosphate(4-) + phosphate <=> diphosphate(3-) + beta-D-fructofuranose 6-phosphate(2-)  (intracellular)
   Genes: BN843_17020 or BN843_25520

Genes: BN843_21620, BN843_26420, BN843_7750, BN843_17020, BN843_25520, BN843_26790, BN843_7010, BN843_21900, BN843_21920, BN843_20730, BN843_21930, BN843_21800, BN843_26800, BN843_7000

Subsystem: Fructose and mannose metabolism